A KEGG organism pathway
Organism: Leptospira borgpetersenii JB197 (Prokaryotes > Bacteria > Spirochaetota > Leptospira) (part 4 of 6)
Derived from the reference map by orthology, which does not show that the pathway is active here.

## Reaction sequence 52
4. D-glycero-beta-D-manno-Heptose 1-phosphate <=> ADP-D-glycero-beta-D-manno-heptose. ATP + D-glycero-beta-D-manno-Heptose 1-phosphate <=> Diphosphate + ADP-D-glycero-beta-D-manno-heptose (R05644, EC 2.7.7.70). Catalysed by D-glycero-beta-D-manno-heptose 1-phosphate adenylyltransferase: LBJ_1452.
5. ADP-D-glycero-beta-D-manno-heptose <=> ADP-L-glycero-beta-D-manno-heptose (R05176, EC 5.1.3.20). Catalysed by ADP-L-glycero-D-manno-heptose 6-epimerase: LBJ_1298.

## Reaction sequence 53 (genes listed for only part of it)
1. L-Valine <=> 3-Methyl-2-oxobutanoic acid. Reaction R01214 (ilvE), as in step 5 of reaction sequence 3.
2. 3-Methyl-2-oxobutanoic acid <=> 2-Dehydropantoate. 5,10-Methylenetetrahydrofolate + 3-Methyl-2-oxobutanoic acid + H2O <=> Tetrahydrofolate + 2-Dehydropantoate (R01226, EC 2.1.2.11). Catalysed by 3-methyl-2-oxobutanoate hydroxymethyltransferase: panB (LBJ_0347).
3. 2-Dehydropantoate <=> (R)-Pantoate. Reaction R02472. No gene is listed for this step.
4. New starting compound: L-Aspartate <=> beta-Alanine. L-Aspartate <=> beta-Alanine + CO2 (R00489, EC 4.1.1.11). Catalysed by aspartate 1-decarboxylase: panD (LBJ_1234).
5. (R)-Pantoate + beta-Alanine <=> Pantothenate. ATP + (R)-Pantoate + beta-Alanine <=> AMP + Diphosphate + Pantothenate (R02473, EC 6.3.2.1). Catalysed by pantoate--beta-alanine ligase: panC (LBJ_1667).

## Reaction sequence 54 (genes listed for only part of it)
1. AMP <=> IMP. Reaction R00181. No gene is listed for this step.
2. IMP <=> Inosine. IMP + H2O <=> Inosine + Orthophosphate (R01126, EC 3.1.3.5). Catalysed by 5'/3'-nucleotidase: surE (LBJ_2481).
3. From the substrate of step 1: AMP <=> Adenosine. AMP + H2O <=> Adenosine + Orthophosphate (R00183, EC 3.1.3.5). Catalysed by 5'/3'-nucleotidase: surE.
4. Adenosine <=> Inosine. Adenosine + H2O <=> Inosine + Ammonia (R01560, EC 3.5.4.4). Catalysed by purine-nucleoside/S-methyl-5'-thioadenosine phosphorylase / adenosine deaminase: LBJ_1865.
5. Inosine <=> Hypoxanthine. Inosine + Orthophosphate <=> Hypoxanthine + alpha-D-Ribose 1-phosphate (R01863, EC 2.4.2.1). Catalysed by purine-nucleoside/S-methyl-5'-thioadenosine phosphorylase / adenosine deaminase: LBJ_1865; purine/pyrimidine-nucleoside phosphorylase: LBJ_2734.
6. Hypoxanthine <=> Xanthine. Reaction R01768 or R01769. No gene is listed for this step.
7. Xanthine <=> Urate. Reaction R02103 or R02107. No gene is listed for this step.

## Reaction sequence 55 (genes listed for only part of it)
1. Glycine + NAD+ <=> ADP-5-ethyl-4-methylthiazole-2-carboxylate. Reaction R12026. No gene is listed for this step.
2. ADP-5-ethyl-4-methylthiazole-2-carboxylate <=> 2-(2-Carboxy-4-methylthiazol-5-yl)ethyl phosphate. Reaction R10711. No gene is listed for this step.
3. New starting compound: Aminoimidazole ribotide <=> 4-Amino-2-methyl-5-(phosphooxymethyl)pyrimidine. Aminoimidazole ribotide + S-Adenosyl-L-methionine <=> 4-Amino-2-methyl-5-(phosphooxymethyl)pyrimidine + 5'-Deoxyadenosine + L-Methionine + Formate + CO (R03472, EC 4.1.99.17). Catalysed by phosphomethylpyrimidine synthase: thiC (LBJ_0403).
4. 4-Amino-2-methyl-5-(phosphooxymethyl)pyrimidine <=> 4-Amino-5-hydroxymethyl-2-methylpyrimidine diphosphate. Reaction R04509 (thiD), as in step 3 of reaction sequence 25.
5. 4-Amino-5-hydroxymethyl-2-methylpyrimidine diphosphate + 2-(2-Carboxy-4-methylthiazol-5-yl)ethyl phosphate <=> Thiamin monophosphate. 4-Amino-5-hydroxymethyl-2-methylpyrimidine diphosphate + 2-(2-Carboxy-4-methylthiazol-5-yl)ethyl phosphate <=> Thiamin monophosphate + Diphosphate + CO2 (R10712, EC 2.5.1.3). Catalysed by thiamine-phosphate pyrophosphorylase: thiE.
6. Thiamin monophosphate <=> Thiamin diphosphate. ATP + Thiamin monophosphate <=> ADP + Thiamin diphosphate (R00617, EC 2.7.4.16). Catalysed by thiamine-monophosphate kinase: thiL (LBJ_2669).

## Reaction sequence 56
1. Chorismate <=> Prephenate (R01715, EC 5.4.99.5). Catalysed by chorismate mutase / prephenate dehydratase: pheA (LBJ_0932).
2. Prephenate <=> 3-(4-Hydroxyphenyl)pyruvate. Prephenate + NAD+ <=> 3-(4-Hydroxyphenyl)pyruvate + CO2 + NADH + H+ (R01728, EC 1.3.1.12). Catalysed by prephenate dehydrogenase: tyrA (LBJ_0933).
3. 3-(4-Hydroxyphenyl)pyruvate <=> L-Tyrosine. L-Tyrosine + 2-Oxoglutarate <=> 3-(4-Hydroxyphenyl)pyruvate + L-Glutamate (R00734, EC 2.6.1.1, 2.6.1.9). Catalysed by aspartate aminotransferase: LBJ_1882; histidinol-phosphate aminotransferase: hisC.

## Reaction sequence 57
1. Dimethylallyl diphosphate + Isopentenyl diphosphate <=> Geranyl diphosphate. Dimethylallyl diphosphate + Isopentenyl diphosphate <=> Diphosphate + Geranyl diphosphate (R01658, EC 2.5.1.1). Catalysed by geranylgeranyl diphosphate synthase, type II: ispA-1 (LBJ_2397).
2. Geranyl diphosphate + Isopentenyl diphosphate <=> trans,trans-Farnesyl diphosphate. Geranyl diphosphate + Isopentenyl diphosphate <=> Diphosphate + trans,trans-Farnesyl diphosphate (R02003, EC 2.5.1.10). Catalysed by geranylgeranyl diphosphate synthase, type II: ispA-1.
3. trans,trans-Farnesyl diphosphate + Isopentenyl diphosphate <=> Geranylgeranyl diphosphate. trans,trans-Farnesyl diphosphate + Isopentenyl diphosphate <=> Diphosphate + Geranylgeranyl diphosphate (R02061, EC 2.5.1.29). Catalysed by geranylgeranyl diphosphate synthase, type II: ispA-1.

## Reaction sequence 58 (genes listed for only part of it)
1. D-Ribulose 5-phosphate <=> D-Arabinose 5-phosphate. D-Arabinose 5-phosphate <=> D-Ribulose 5-phosphate (R01530, EC 5.3.1.13). Catalysed by arabinose-5-phosphate isomerase: LBJ_0034.
2. D-Arabinose 5-phosphate <=> 3-Deoxy-D-manno-octulosonate 8-phosphate. 3-Deoxy-D-manno-octulosonate 8-phosphate + Orthophosphate <=> Phosphoenolpyruvate + D-Arabinose 5-phosphate + H2O (R03254, EC 2.5.1.55). Catalysed by 2-dehydro-3-deoxyphosphooctonate aldolase (KDO 8-P synthase): kdsA (LBJ_1450).
3. 3-Deoxy-D-manno-octulosonate 8-phosphate <=> 3-Deoxy-D-manno-octulosonate. Reaction R03350. No gene is listed for this step.
4. 3-Deoxy-D-manno-octulosonate <=> CMP-3-deoxy-D-manno-octulosonate. CTP + 3-Deoxy-D-manno-octulosonate <=> Diphosphate + CMP-3-deoxy-D-manno-octulosonate (R03351, EC 2.7.7.38). Catalysed by 3-deoxy-manno-octulosonate cytidylyltransferase (CMP-KDO synthetase): kdsB-1 (LBJ_0338), kdsB-2 (LBJ_1144).

## Reaction sequence 59 (genes listed for only part of it)
1. Tetrahydrofolate <=> 5,10-Methylenetetrahydrofolate. 5,10-Methylenetetrahydrofolate + Glycine + H2O <=> Tetrahydrofolate + L-Serine (R00945, EC 2.1.2.1). Catalysed by glycine hydroxymethyltransferase: glyA (LBJ_2130).
2. 5,10-Methylenetetrahydrofolate <=> 5,10-Methenyltetrahydrofolate. 5,10-Methylenetetrahydrofolate + NADP+ <=> 5,10-Methenyltetrahydrofolate + NADPH (R01220, EC 1.5.1.5). Catalysed by methylenetetrahydrofolate dehydrogenase (NADP+) / methenyltetrahydrofolate cyclohydrolase: folD (LBJ_1651).
3. 5,10-Methenyltetrahydrofolate <=> 10-Formyltetrahydrofolate. 5,10-Methenyltetrahydrofolate + H2O <=> 10-Formyltetrahydrofolate + H+ (R01655, EC 3.5.4.9). Catalysed by methylenetetrahydrofolate dehydrogenase (NADP+) / methenyltetrahydrofolate cyclohydrolase: folD.
4. 10-Formyltetrahydrofolate <=> Tetrahydrofolate. Reaction R00943. No gene is listed for this step.

## Reaction sequence 60 (genes listed for only part of it)
1. Chorismate <=> 3-[(1-Carboxyvinyl)oxy]benzoate. Chorismate <=> 3-[(1-Carboxyvinyl)oxy]benzoate + H2O (R10666, EC 4.2.1.151). Catalysed by chorismate dehydratase: LBJ_0485.
2. 3-[(1-Carboxyvinyl)oxy]benzoate <=> 6-Amino-6-deoxyfutalosine. Reaction R10667. No gene is listed for this step.
3. 6-Amino-6-deoxyfutalosine <=> Dehypoxanthine futalosine. Reaction R10668. No gene is listed for this step.
4. Dehypoxanthine futalosine <=> Cyclic dehypoxanthine futalosine. Dehypoxanthine futalosine + S-Adenosyl-L-methionine <=> Cyclic dehypoxanthine futalosine + 5'-Deoxyadenosine + L-Methionine (R08588, EC 1.21.98.1). Catalysed by cyclic dehypoxanthinyl futalosine synthase: thiH (LBJ_2011).
5. Cyclic dehypoxanthine futalosine <=> 1,4-Dihydroxy-6-naphthoate. Cyclic dehypoxanthine futalosine <=> 1,4-Dihydroxy-6-naphthoate + Glycerone (R08589, EC 4.1.99.29). Catalysed by 5,8-dihydroxy-2-naphthoate synthase: LBJ_4005.

## Reaction sequence 61 (genes listed for only part of it)
1. D-Galactose <=> alpha-D-Galactose. Reaction R10619. No gene is listed for this step.
2. alpha-D-Galactose <=> alpha-D-Galactose 1-phosphate. ATP + alpha-D-Galactose <=> ADP + alpha-D-Galactose 1-phosphate (R01092, EC 2.7.1.6). Catalysed by galactokinase: galK (LBJ_0599).
3. alpha-D-Galactose 1-phosphate + UDP-glucose <=> UDP-alpha-D-galactose + D-Glucose 1-phosphate. Reaction R00955. No gene is listed for this step.
4. UDP-alpha-D-galactose <=> UDP-glucose. UDP-glucose <=> UDP-alpha-D-galactose (R00291, EC 5.1.3.2). Catalysed by UDP-glucose 4-epimerase: galE (LBJ_0407).

## Reaction sequence 62 (genes listed for only part of it)
1. UDP-N-acetyl-alpha-D-glucosamine <=> UDP-2-acetamido-2,6-dideoxy-beta-L-arabino-hexos-4-ulose. UDP-N-acetyl-alpha-D-glucosamine <=> UDP-2-acetamido-2,6-dideoxy-beta-L-arabino-hexos-4-ulose + H2O (R09697, EC 4.2.1.115). Catalysed by UDP-N-acetylglucosamine 4,6-dehydratase: LBJ_1164.
2. UDP-2-acetamido-2,6-dideoxy-beta-L-arabino-hexos-4-ulose <=> UDP-2-acetamido-2,6-dideoxy-beta-L-lyxo-4-hexulose. Reaction R12553. No gene is listed for this step.
3. UDP-2-acetamido-2,6-dideoxy-beta-L-lyxo-4-hexulose <=> UDP-2-acetamido-2,6-dideoxy-beta-L-talose. Reaction R12552. No gene is listed for this step.
4. UDP-2-acetamido-2,6-dideoxy-beta-L-talose <=> UDP-N-acetyl-beta-L-fucosamine (R10676, EC 5.1.3.28). Catalysed by UDP-N-acetyl-L-fucosamine synthase: LBJ_1165.

## Reaction sequence 63 (genes listed for only part of it)
1. GMP <=> Guanosine. GMP + H2O <=> Guanosine + Orthophosphate (R01227, EC 3.1.3.5). Catalysed by 5'/3'-nucleotidase: surE.
2. Guanosine <=> Guanine. Guanosine + Orthophosphate <=> Guanine + alpha-D-Ribose 1-phosphate (R02147, EC 2.4.2.1). Catalysed by purine-nucleoside/S-methyl-5'-thioadenosine phosphorylase / adenosine deaminase: LBJ_1865; purine/pyrimidine-nucleoside phosphorylase: LBJ_2734.
3. Guanine <=> Xanthine. Reaction R01676. No gene is listed for this step.
4. Xanthine <=> Urate. Reaction R02103 or R02107. No gene is listed for this step.

## Reaction sequence 64 (genes listed for only part of it)
1. UDP-glucose <=> UDP-glucuronate. UDP-glucose + H2O + 2 NAD+ <=> UDP-glucuronate + 2 NADH + 2 H+ (R00286, EC 1.1.1.22). Catalysed by UDPglucose 6-dehydrogenase: ugd (LBJ_0959).
2. UDP-glucuronate <=> UDP-D-xylose. UDP-glucuronate <=> UDP-D-xylose + CO2 (R01384, EC 4.1.1.35). Catalysed by UDP-glucuronate decarboxylase: LBJ_0039.
3. UDP-D-xylose <=> UDP-L-arabinose. Reaction R01473. No gene is listed for this step.

## Reaction sequence 65 (genes listed for only part of it)
1. Lycopene <=> gamma-Carotene. Reaction R05341. No gene is listed for this step.
2. gamma-Carotene <=> beta-Carotene. Reaction R03824. No gene is listed for this step.
3. beta-Carotene => beta-Cryptoxanthin. beta-Carotene + 2 Reduced ferredoxin + H+ + Oxygen <=> beta-Cryptoxanthin + 2 Oxidized ferredoxin + H2O (R07558, EC 1.14.13.-). Catalysed by beta-carotene hydroxylase: LBJ_2745.
4. beta-Cryptoxanthin => Zeaxanthin. beta-Cryptoxanthin + 2 Reduced ferredoxin + H+ + Oxygen <=> Zeaxanthin + 2 Oxidized ferredoxin + H2O (R07559, EC 1.14.13.-). Catalysed by beta-carotene hydroxylase: LBJ_2745.

## Further reactions
- Acetyl-[acyl-carrier protein] + Malonyl-[acyl-carrier protein] <=> Acetoacetyl-[acp]. Acetyl-[acyl-carrier protein] + Malonyl-[acyl-carrier protein] <=> Acetoacetyl-[acp] + CO2 + Acyl-carrier protein (R04355, EC 2.3.1.179). Catalysed by 3-oxoacyl-[acyl-carrier-protein] synthase II: fabB (LBJ_2178).
- Acetoacetyl-[acp] <=> (3R)-3-Hydroxybutanoyl-[acyl-carrier protein]. (3R)-3-Hydroxybutanoyl-[acyl-carrier protein] + NADP+ <=> Acetoacetyl-[acp] + NADPH + H+ (R04533, EC 1.1.1.100). Catalysed by 3-oxoacyl-[acyl-carrier protein] reductase: LBJ_0451, LBJ_1300, LBJ_2113, LBJ_3009.
- Butyryl-[acp] + Malonyl-[acyl-carrier protein] <=> 3-Oxohexanoyl-[acp]. Butyryl-[acp] + Malonyl-[acyl-carrier protein] <=> 3-Oxohexanoyl-[acp] + CO2 + Acyl-carrier protein (R04952, EC 2.3.1.179). Catalysed by 3-oxoacyl-[acyl-carrier-protein] synthase II: fabB.
- 3-Oxohexanoyl-[acp] <=> (3R)-3-Hydroxyhexanoyl-[acyl-carrier protein]. (3R)-3-Hydroxyhexanoyl-[acyl-carrier protein] + NADP+ <=> 3-Oxohexanoyl-[acp] + NADPH + H+ (R04953, EC 1.1.1.100). Catalysed by 3-oxoacyl-[acyl-carrier protein] reductase: LBJ_0451, LBJ_1300, LBJ_2113, LBJ_3009.
- Hexanoyl-[acp] + Malonyl-[acyl-carrier protein] <=> 3-Oxooctanoyl-[acp]. Hexanoyl-[acp] + Malonyl-[acyl-carrier protein] <=> 3-Oxooctanoyl-[acp] + CO2 + Acyl-carrier protein (R04957, EC 2.3.1.179). Catalysed by 3-oxoacyl-[acyl-carrier-protein] synthase II: fabB.
- 3-Oxooctanoyl-[acp] <=> (3R)-3-Hydroxyoctanoyl-[acyl-carrier protein]. (3R)-3-Hydroxyoctanoyl-[acyl-carrier protein] + NADP+ <=> 3-Oxooctanoyl-[acp] + NADPH + H+ (R04536, EC 1.1.1.100). Catalysed by 3-oxoacyl-[acyl-carrier protein] reductase: LBJ_0451, LBJ_1300, LBJ_2113, LBJ_3009.
- Octanoyl-[acp] + Malonyl-[acyl-carrier protein] <=> 3-Oxodecanoyl-[acp]. Octanoyl-[acp] + Malonyl-[acyl-carrier protein] <=> 3-Oxodecanoyl-[acp] + CO2 + Acyl-carrier protein (R04960, EC 2.3.1.179). Catalysed by 3-oxoacyl-[acyl-carrier-protein] synthase II: fabB.
- 3-Oxodecanoyl-[acp] <=> (3R)-3-Hydroxydecanoyl-[acyl-carrier protein]. (3R)-3-Hydroxydecanoyl-[acyl-carrier protein] + NADP+ <=> 3-Oxodecanoyl-[acp] + NADPH (R04534, EC 1.1.1.100). Catalysed by 3-oxoacyl-[acyl-carrier protein] reductase: LBJ_0451, LBJ_1300, LBJ_2113, LBJ_3009.
- Decanoyl-[acp] + Malonyl-[acyl-carrier protein] <=> 3-Oxododecanoyl-[acp]. Decanoyl-[acp] + Malonyl-[acyl-carrier protein] <=> 3-Oxododecanoyl-[acp] + CO2 + Acyl-carrier protein (R04963, EC 2.3.1.179). Catalysed by 3-oxoacyl-[acyl-carrier-protein] synthase II: fabB.
- 3-Oxododecanoyl-[acp] <=> (3R)-3-Hydroxydodecanoyl-[acyl-carrier protein]. (3R)-3-Hydroxydodecanoyl-[acyl-carrier protein] + NADP+ <=> 3-Oxododecanoyl-[acp] + NADPH + H+ (R04964, EC 1.1.1.100). Catalysed by 3-oxoacyl-[acyl-carrier protein] reductase: LBJ_0451, LBJ_1300, LBJ_2113, LBJ_3009.
- Dodecanoyl-[acyl-carrier protein] + Malonyl-[acyl-carrier protein] <=> 3-Oxotetradecanoyl-[acp]. Dodecanoyl-[acyl-carrier protein] + Malonyl-[acyl-carrier protein] <=> 3-Oxotetradecanoyl-[acp] + CO2 + Acyl-carrier protein (R04726, EC 2.3.1.179). Catalysed by 3-oxoacyl-[acyl-carrier-protein] synthase II: fabB.
- 3-Oxotetradecanoyl-[acp] <=> (3R)-3-Hydroxytetradecanoyl-[acyl-carrier protein]. (3R)-3-Hydroxytetradecanoyl-[acyl-carrier protein] + NADP+ <=> 3-Oxotetradecanoyl-[acp] + NADPH + H+ (R04566, EC 1.1.1.100). Catalysed by 3-oxoacyl-[acyl-carrier protein] reductase: LBJ_0451, LBJ_1300, LBJ_2113, LBJ_3009.
- Tetradecanoyl-[acp] + Malonyl-[acyl-carrier protein] <=> 3-Oxohexadecanoyl-[acp]. Tetradecanoyl-[acp] + Malonyl-[acyl-carrier protein] <=> 3-Oxohexadecanoyl-[acp] + CO2 + Acyl-carrier protein (R04968, EC 2.3.1.179). Catalysed by 3-oxoacyl-[acyl-carrier-protein] synthase II: fabB.
- 3-Oxohexadecanoyl-[acp] <=> (3R)-3-Hydroxypalmitoyl-[acyl-carrier protein]. (3R)-3-Hydroxypalmitoyl-[acyl-carrier protein] + NADP+ <=> 3-Oxohexadecanoyl-[acp] + NADPH + H+ (R04543, EC 1.1.1.100). Catalysed by 3-oxoacyl-[acyl-carrier protein] reductase: LBJ_0451, LBJ_1300, LBJ_2113, LBJ_3009.
- (25R)-3alpha,7alpha,12alpha-Trihydroxy-5beta-cholestan-26-oyl-CoA <=> (25S)-3alpha,7alpha,12alpha-Trihydroxy-5beta-cholestan-26-oyl-CoA (R08734, EC 5.1.99.4). Catalysed by alpha-methylacyl-CoA racemase: caiB (LBJ_0567).
- (25R)-3alpha,7alpha-Dihydroxy-5beta-cholestanoyl-CoA <=> (25S)-3alpha,7alpha-Dihydroxy-5beta-cholestanoyl-CoA (R08739, EC 5.1.99.4). Catalysed by alpha-methylacyl-CoA racemase: caiB.
- Delta7-Avenasterol <=> 5-Dehydroavenasterol. Delta7-Avenasterol + 2 Ferrocytochrome b5 + Oxygen + 2 H+ <=> 5-Dehydroavenasterol + 2 Ferricytochrome b5 + 2 H2O (R07486, EC 1.14.19.20). Catalysed by Delta7-sterol 5-desaturase: LBJ_0847.
- Episterol <=> 5-Dehydroepisterol. Episterol + 2 Ferrocytochrome b5 + Oxygen + 2 H+ <=> 5-Dehydroepisterol + 2 Ferricytochrome b5 + 2 H2O (R07491, EC 1.14.19.20). Catalysed by Delta7-sterol 5-desaturase: LBJ_0847.
- (R)-Methylmalonyl-CoA <=> Succinyl-CoA (R00833, EC 5.4.99.2). Catalysed by methylmalonyl-CoA mutase: LBJ_4126, sbm (LBJ_4127).
- L-erythro-3-Methylmalyl-CoA <=> 2-Methylfumaryl-CoA. L-erythro-3-Methylmalyl-CoA <=> 2-Methylfumaryl-CoA + H2O (R05076, EC 4.2.1.148). Catalysed by 2-methylfumaryl-CoA hydratase: maoC (LBJ_1640).
- Lathosterol <=> 7-Dehydrocholesterol. Lathosterol + 2 Ferrocytochrome b5 + Oxygen + 2 H+ <=> 7-Dehydrocholesterol + 2 Ferricytochrome b5 + 2 H2O (R07215, EC 1.14.19.20). Catalysed by Delta7-sterol 5-desaturase: LBJ_0847.
- 3-Oxo-OPC8-CoA <=> OPC6-CoA. OPC6-CoA + Acetyl-CoA <=> CoA + 3-Oxo-OPC8-CoA (R07891, EC 2.3.1.16). Catalysed by acetyl-CoA acyltransferase: paaJ-3.
- 3-Oxo-OPC6-CoA <=> OPC4-CoA. OPC4-CoA + Acetyl-CoA <=> CoA + 3-Oxo-OPC6-CoA (R07895, EC 2.3.1.16). Catalysed by acetyl-CoA acyltransferase: paaJ-3.
- 3-Oxo-OPC4-CoA <=> (+)-7-Isojasmonic acid CoA. (+)-7-Isojasmonic acid CoA + Acetyl-CoA <=> CoA + 3-Oxo-OPC4-CoA (R07899, EC 2.3.1.16). Catalysed by acetyl-CoA acyltransferase: paaJ-3.
- Crotonoyl-CoA <=> (2S)-Ethylmalonyl-CoA. (2S)-Ethylmalonyl-CoA + NADP+ <=> Crotonoyl-CoA + CO2 + NADPH + H+ (R09291, EC 1.3.1.85). Catalysed by crotonyl-CoA carboxylase/reductase: LBJ_2607.
- (2R)-Ethylmalonyl-CoA <=> (2S)-Methylsuccinyl-CoA (R09292, EC 5.4.99.63). Catalysed by ethylmalonyl-CoA mutase: meaA (LBJ_4062).
- (2S)-Methylsuccinyl-CoA <=> 2-Methylfumaryl-CoA. (2S)-Methylsuccinyl-CoA + Electron-transferring flavoprotein <=> 2-Methylfumaryl-CoA + Reduced electron-transferring flavoprotein (R09293, EC 1.3.8.12). Catalysed by (2S)-methylsuccinyl-CoA dehydrogenase: LBJ_2405.
- 2-Oxoglutarate <=> L-Glutamate. L-Glutamate + NADP+ + H2O <=> 2-Oxoglutarate + Ammonia + NADPH + H+ (R00248, EC 1.4.1.13). Catalysed by glutamate synthase (NADPH) large chain: gltB (LBJ_0741).
- D-Erythrose 4-phosphate + Glycerone phosphate <=> Sedoheptulose 1,7-bisphosphate. Sedoheptulose 1,7-bisphosphate <=> Glycerone phosphate + D-Erythrose 4-phosphate (R01829, EC 4.1.2.13). Catalysed by fructose-bisphosphate aldolase, class I: LBJ_1098.
- trans-Anhydromevalonate 5-phosphate <=> Isopentenyl phosphate. trans-Anhydromevalonate 5-phosphate <=> Isopentenyl phosphate + CO2 (R12895, EC 4.1.1.126). Catalysed by flavin prenyltransferase: ubiX (LBJ_1291).
- D-Glycerate <=> 2-Phospho-D-glycerate. D-Glycerate + ATP <=> 2-Phospho-D-glycerate + ADP (R08572, EC 2.7.1.165). Catalysed by glycerate 2-kinase: LBJ_1671.
- 2-Phosphoglycolate <=> Glycolate. 2-Phosphoglycolate + H2O <=> Glycolate + Orthophosphate (R01334, EC 3.1.3.18). Catalysed by phosphoglycolate phosphatase: LBJ_2007.
- Malonyl-[acp] methyl ester <=> 3-Ketoglutaryl-[acp] methyl ester. Malonyl-[acp] methyl ester + Malonyl-[acyl-carrier protein] <=> 3-Ketoglutaryl-[acp] methyl ester + CO2 + Acyl-carrier protein (R10115, EC 2.3.1.179). Catalysed by 3-oxoacyl-[acyl-carrier-protein] synthase II: fabB.
- 3-Ketoglutaryl-[acp] methyl ester <=> 3-Hydroxyglutaryl-[acp] methyl ester. 3-Ketoglutaryl-[acp] methyl ester + NADPH + H+ <=> 3-Hydroxyglutaryl-[acp] methyl ester + NADP+ (R10116, EC 1.1.1.100). Catalysed by 3-oxoacyl-[acyl-carrier protein] reductase: LBJ_0451, LBJ_1300, LBJ_2113, LBJ_3009.
- Glutaryl-[acp] methyl ester <=> 3-Ketopimeloyl-[acp] methyl ester. Glutaryl-[acp] methyl ester + Malonyl-[acyl-carrier protein] <=> 3-Ketopimeloyl-[acp] methyl ester + CO2 + Acyl-carrier protein (R10119, EC 2.3.1.179). Catalysed by 3-oxoacyl-[acyl-carrier-protein] synthase II: fabB.
- 3-Ketopimeloyl-[acp] methyl ester <=> 3-Hydroxypimeloyl-[acp] methyl ester. 3-Ketopimeloyl-[acp] methyl ester + NADPH + H+ <=> 3-Hydroxypimeloyl-[acp] methyl ester + NADP+ (R10120, EC 1.1.1.100). Catalysed by 3-oxoacyl-[acyl-carrier protein] reductase: LBJ_0451, LBJ_1300, LBJ_2113, LBJ_3009.
- Uridine <=> alpha-D-Ribose 1-phosphate. Uridine + Orthophosphate <=> Uracil + alpha-D-Ribose 1-phosphate (R01876, EC 2.4.2.2). Catalysed by purine/pyrimidine-nucleoside phosphorylase: LBJ_2734.
- Demethylmenaquinol <=> Menaquinol. Demethylmenaquinol + S-Adenosyl-L-methionine <=> Menaquinol + S-Adenosyl-L-homocysteine (R09736, EC 2.1.1.163). Catalysed by demethylmenaquinone methyltransferase / 2-methoxy-6-polyprenyl-1,4-benzoquinol methylase: ubiE (LBJ_4143).
- 4-Hydroxybenzoate + all-trans-Polyprenyl diphosphate <=> 4-Hydroxy-3-polyprenylbenzoate. all-trans-Polyprenyl diphosphate + 4-Hydroxybenzoate <=> 4-Hydroxy-3-polyprenylbenzoate + Diphosphate (R05000, EC 2.5.1.39). Catalysed by 4-hydroxybenzoate polyprenyltransferase: ubiA (LBJ_1292).
- 4-Hydroxy-3-polyprenylbenzoate <=> 2-Polyprenylphenol. 2-Polyprenylphenol + CO2 <=> 4-Hydroxy-3-polyprenylbenzoate (R04985, EC 4.1.1.98). Catalysed by flavin prenyltransferase: ubiX.
- 2-Methoxy-6-all-trans-polyprenyl-1,4-benzoquinol <=> 5-Methoxy-2-methyl-3-(all-trans-polyprenyl)benzene-1,4-diol. S-Adenosyl-L-methionine + 2-Methoxy-6-all-trans-polyprenyl-1,4-benzoquinol <=> S-Adenosyl-L-homocysteine + 5-Methoxy-2-methyl-3-(all-trans-polyprenyl)benzene-1,4-diol (R09737, EC 2.1.1.201). Catalysed by demethylmenaquinone methyltransferase / 2-methoxy-6-polyprenyl-1,4-benzoquinol methylase: ubiE.
- N-Succinyl-2-L-amino-6-oxoheptanedioate <=> N-Succinyl-LL-2,6-diaminoheptanedioate. N-Succinyl-LL-2,6-diaminoheptanedioate + 2-Oxoglutarate <=> N-Succinyl-2-L-amino-6-oxoheptanedioate + L-Glutamate (R04475, EC 2.6.1.17). Catalysed by acetylornithine/N-succinyldiaminopimelate aminotransferase: argD.
- trans-Cinnamate <=> cis-3-(3-Carboxyethenyl)-3,5-cyclohexadiene-1,2-diol. trans-Cinnamate + Oxygen + NADH + H+ <=> cis-3-(3-Carboxyethenyl)-3,5-cyclohexadiene-1,2-diol + NAD+ (R06783, EC 1.14.12.19). Catalysed by 3-phenylpropionate/trans-cinnamate dioxygenase ferredoxin component: nirD (LBJ_2444).
- 2-(1,2-Epoxy-1,2-dihydrophenyl)acetyl-CoA <=> 2-Oxepin-2(3H)-ylideneacetyl-CoA (R09837, EC 5.3.3.18). Catalysed by 2-(1,2-epoxy-1,2-dihydrophenyl)acetyl-CoA isomerase: LBJ_2211.
- 3-Oxo-5,6-dehydrosuberyl-CoA <=> 5-Carboxy-2-pentenoyl-CoA. 3-Oxo-5,6-dehydrosuberyl-CoA + CoA <=> 5-Carboxy-2-pentenoyl-CoA + Acetyl-CoA (R09839, EC 2.3.1.223). Catalysed by 2-(1,2-epoxy-1,2-dihydrophenyl)acetyl-CoA isomerase: LBJ_2211.
- 3-Oxoadipyl-CoA <=> Succinyl-CoA. Succinyl-CoA + Acetyl-CoA <=> CoA + 3-Oxoadipyl-CoA (R00829, EC 2.3.1.16). Catalysed by acetyl-CoA acyltransferase: paaJ-3.
- 3,4-Dihydroxy-L-phenylalanine <=> 4,5-seco-Dopa. 3,4-Dihydroxy-L-phenylalanine + Oxygen <=> 4,5-seco-Dopa (R08836, EC 1.13.11.-). Catalysed by 4,5-DOPA dioxygenase extradiol: LBJ_0332.
- (Z)-But-2-ene-1,2,3-tricarboxylate <=> (2S,3R)-3-Hydroxybutane-1,2,3-tricarboxylate. (2S,3R)-3-Hydroxybutane-1,2,3-tricarboxylate <=> (Z)-But-2-ene-1,2,3-tricarboxylate + H2O (R04425, EC 4.2.1.99). Catalysed by aconitate hydratase A / 2-methylisocitrate dehydratase: acnA.
- L-Leucine <=> 4-Methyl-2-oxopentanoate. L-Leucine + 2-Oxoglutarate <=> 4-Methyl-2-oxopentanoate + L-Glutamate (R01090, EC 2.6.1.42). Catalysed by branched-chain amino acid aminotransferase: ilvE.
- 3-Methylbutanoyl-CoA <=> 3-Methylcrotonyl-CoA. 3-Methylbutanoyl-CoA + FAD <=> 3-Methylcrotonyl-CoA + FADH2 (R04095, EC 1.3.8.4, 1.3.8.7). Catalysed by acyl-CoA dehydrogenase: LBJ_0568, caiA-2, caiA-4, LBJ_2860; isovaleryl-CoA dehydrogenase: ivd (LBJ_2429).
- 3-Methylcrotonyl-CoA <=> 3-Methylglutaconyl-CoA. ATP + 3-Methylcrotonyl-CoA + HCO3- <=> ADP + Orthophosphate + 3-Methylglutaconyl-CoA (R04138, EC 6.4.1.4). Catalysed by 3-methylcrotonyl-CoA carboxylase alpha subunit: LBJ_1713.
- Oxaloacetate <=> L-Aspartate. L-Aspartate + 2-Oxoglutarate <=> Oxaloacetate + L-Glutamate (R00355, EC 2.6.1.1). Catalysed by aspartate aminotransferase: LBJ_1882.
- Pyruvate <=> L-Alanine. L-Alanine + 2-Oxoglutarate <=> Pyruvate + L-Glutamate (R00258, EC 2.6.1.2). Catalysed by alanine-synthesizing transaminase: LBJ_2808.
- Anthraniloyl-CoA <=> 2-Methylquinolin-4-ol. Anthraniloyl-CoA + 2 Malonyl-CoA <=> 2-Methylquinolin-4-ol + 3 CO2 + 3 CoA (R12049, EC 2.3.1.-). Catalysed by acyl carrier protein: acpP (LBJ_2112).
- Indoleglycerol phosphate <=> Indole. Indoleglycerol phosphate <=> Indole + D-Glyceraldehyde 3-phosphate (R02340, EC 4.2.1.20). Catalysed by tryptophan synthase alpha chain: trpA; tryptophan synthase beta chain: trpB.
- Nitrite <=> Nitric oxide. Nitric oxide + H2O + Ferricytochrome c <=> Nitrite + Ferrocytochrome c + H+ (R00783, EC 1.7.2.1). Catalysed by nitrite reductase (NO-forming): LBJ_1103.
- Nitrite <=> Nitric oxide. Nitric oxide + H2O + Oxidized azurin <=> Nitrite + Reduced azurin + H+ (R00785, EC 1.7.2.1). Catalysed by nitrite reductase (NO-forming): LBJ_1103.
- Acetate <=> Acetyl-CoA. ATP + Acetate + CoA <=> AMP + Diphosphate + Acetyl-CoA (R00235, EC 6.2.1.1). Catalysed by acetyl-CoA synthetase: acsA (LBJ_2938).
- 5,10-Methylenetetrahydrofolate <=> 5-Methyltetrahydrofolate. 5-Methyltetrahydrofolate + NAD+ <=> 5,10-Methylenetetrahydrofolate + NADH + H+ (R07168, EC 1.5.1.54). Catalysed by methylenetetrahydrofolate reductase (NADH): metF (LBJ_4004).
- Thiamin monophosphate <=> Thiamine. Thiamin monophosphate + H2O <=> Thiamine + Orthophosphate (R02135, EC 3.1.3.100). Catalysed by ribosome biogenesis GTPase / thiamine phosphate phosphatase: LBJ_0117.
- 2-trans,6-trans-Farnesal <=> Farnesoic acid. 2-trans,6-trans-Farnesal + NAD+ + H2O <=> Farnesoic acid + NADH + H+ (R08146, EC 1.2.1.3). Catalysed by aldehyde dehydrogenase (NAD+): LBJ_0465.
- 7,8-Dihydroneopterin 3'-triphosphate <=> 6-Pyruvoyltetrahydropterin. 7,8-Dihydroneopterin 3'-triphosphate <=> 6-Pyruvoyltetrahydropterin + Triphosphate (R04286, EC 4.2.3.12). Catalysed by 6-pyruvoyltetrahydropterin/6-carboxytetrahydropterin synthase: LBJ_1733, ptpS.
- Ammonia <=> L-Glutamine. ATP + L-Glutamate + Ammonia <=> ADP + Orthophosphate + L-Glutamine (R00253, EC 6.3.1.2). Catalysed by glutamine synthetase: glnA (LBJ_1043).
- (2R)-3-Sulfolactate <=> 3-Sulfopyruvate. (2R)-3-Sulfolactate + NAD+ <=> 3-Sulfopyruvate + NADH + H+ (R07136, EC 1.1.1.37). Catalysed by malate dehydrogenase: mdh.
- 3-Dehydrosphinganine <=> Sphinganine. Sphinganine + NADP+ <=> 3-Dehydrosphinganine + NADPH + H+ (R02978, EC 1.1.1.102). Catalysed by 3-dehydrosphinganine reductase: LBJ_0680.
- Acetyl-CoA + Malonyl-[acyl-carrier protein] <=> Acetoacetyl-[acp]. Acetyl-CoA + Malonyl-[acyl-carrier protein] <=> Acetoacetyl-[acp] + CoA + CO2 (R10707, EC 2.3.1.180). Catalysed by 3-oxoacyl-[acyl-carrier-protein] synthase III: fabH (LBJ_2184).
- 3-Aminopropanal <=> beta-Alanine. 3-Aminopropanal + NAD+ + H2O <=> beta-Alanine + NADH + H+ (R00904, EC 1.2.1.3). Catalysed by aldehyde dehydrogenase (NAD+): LBJ_0465.
- 8-Amino-7-(carboxyamino)nonanoate <=> Dethiobiotin. 8-Amino-7-(carboxyamino)nonanoate + ATP <=> Dethiobiotin + ADP + Orthophosphate (R12934, EC 6.3.3.3). Catalysed by dethiobiotin synthetase: bioD.
- CDP-3,6-dideoxy-D-glucose <=> CDP-3,6-dideoxy-D-mannose (R04266, EC 5.1.3.10). Catalysed by CDP-paratose 2-epimerase: LBJ_0629.
- L-Glutamate + L-Cysteine <=> gamma-L-Glutamyl-L-cysteine. ATP + L-Glutamate + L-Cysteine <=> ADP + Orthophosphate + gamma-L-Glutamyl-L-cysteine (R00894, EC 6.3.2.2). Catalysed by glutamate---cysteine ligase: gshA (LBJ_1903).

This pathway is Metabolic pathways - Leptospira borgpetersenii JB197.
KEGG pathway lbj01100
